Pathway: Arginine and proline metabolism - Clostridium sp. OS1-26
KEGG pathway cloo00330
Organism: Clostridium sp. OS1-26 (Prokaryotes > Bacteria > Clostridia > Clostridium)
Derived from the reference map by orthology, which does not show that the pathway is active here.
Only part of this genome's gene assignments is listed here.
Class: Metabolism > Amino acid metabolism

Polyamine biosynthesis, arginine => agmatine => putrescine => spermidine (module M00133, partly present):
1. L-Arginine => Agmatine. Reaction R00566.
2. Agmatine => Putrescine. Reaction R01157.
3. New starting compound: S-Adenosyl-L-methionine => S-Adenosylmethioninamine. S-Adenosyl-L-methionine + H+ <=> S-Adenosylmethioninamine + CO2 (R00178, EC 4.1.1.50). Catalysed by S-adenosylmethionine decarboxylase: speD (RCG18_27860).
4. S-Adenosylmethioninamine + Putrescine => Spermidine. S-Adenosylmethioninamine + Putrescine <=> 5'-Methylthioadenosine + Spermidine (R01920, EC 2.5.1.16). Catalysed by spermidine synthase: speE (RCG18_03265).

Further reactions:
  (S)-1-Pyrroline-5-carboxylate <=> L-Proline. L-Proline + NADP+ <=> (S)-1-Pyrroline-5-carboxylate + NADPH + H+ (R01251, EC 1.5.1.2). Catalysed by pyrroline-5-carboxylate reductase: proC (RCG18_04935), proC (RCG18_10860), proC (RCG18_16910).
  (S)-1-Pyrroline-5-carboxylate <=> L-Proline. L-Proline + NAD+ <=> (S)-1-Pyrroline-5-carboxylate + NADH + H+ (R01248, EC 1.5.1.2). Catalysed by pyrroline-5-carboxylate reductase: proC.
  L-1-Pyrroline-3-hydroxy-5-carboxylate => Hydroxyproline. Hydroxyproline + NAD+ <=> L-1-Pyrroline-3-hydroxy-5-carboxylate + NADH + H+ (R03291, EC 1.5.1.2). Catalysed by pyrroline-5-carboxylate reductase: proC.
  L-1-Pyrroline-3-hydroxy-5-carboxylate => Hydroxyproline. Hydroxyproline + NADP+ <=> L-1-Pyrroline-3-hydroxy-5-carboxylate + NADPH + H+ (R03293, EC 1.5.1.2). Catalysed by pyrroline-5-carboxylate reductase: proC.
  L-erythro-4-Hydroxyglutamate => (4R)-4-Hydroxy-2-oxoglutarate. L-erythro-4-Hydroxyglutamate + 2-Oxoglutarate <=> (4R)-4-Hydroxy-2-oxoglutarate + L-Glutamate (R05052, EC 2.6.1.1). Catalysed by aspartate aminotransferase: RCG18_25890; aspartate aminotransferase: RCG18_25730.
  D-Proline => 5-Aminopentanoate. 5-Aminopentanoate <=> D-Proline (R02825, EC 1.21.4.1). Catalysed by D-proline reductase (dithiol) PrdB: prdB (RCG18_07850), prdB (RCG18_07890).
